SRR9275485.asm1 (Gibbons-Lab/2021_microbiome_course_data), a genome-scale metabolic model of an organism or community that the file does not name: subsystems with one or two reactions
The model file names no subsystems; reactions are grouped by the subsystem or pathway that their identifiers have in BiGG, VMH, KEGG or MetaCyc, so a group may be only a fragment of its pathway.

Alternate Carbon
- H+ + L-Lactaldehyde + NADPH <-> 1,3-Propanediol + NADP+ in the cytosol. 1,3-propanediol dehydrogenase, encoded by k141_156_29.

Pantothenate and CoA biosynthesis
- 2-Dehydropantoate <-> 3-Methyl-2-oxobutanoate + Formaldehyde in the cytosol. 2-dehydropantoate formaldehyde-lyase (3-methyl-2-oxobutanoate-forming) (EC 2.1.2.11, 4.1.2.12), encoded by k141_85_20.
- Beta-Alanine + ATP + (R)-Pantoate -> AMP + H+ + (R)-Pantothenate + Diphosphate in the cytosol. Pantoate---beta-alanine ligase (EC 6.3.2.1), encoded by k141_107_57.

Ubiquinone and other terpenoid-quinone biosynthesis
- 2-Oxoglutarate + H+ + Isochorismate <-> 2-Succinyl-6-hydroxy-2,4-cyclohexadiene-1-carboxylate + CO2 + Pyruvate in the cytosol. 2 succinyl 6 hydroxy 2 4 cyclohexadiene 1 carboxylate synthase (EC 2.2.1.9, 2.5.1.64, 4.1.1.71, 4.1.3.-, 4.2.99.20), encoded by k141_89_160.
- All-trans-Heptaprenyl diphosphate + Isopentenyl diphosphate -> All-trans-Octaprenyl diphosphate + Diphosphate in the cytosol. R05611, no gene assigned.

Urea cycle and metabolism of amino groups
- 4-Aminobutanal + H2O + NADP+ <-> 4-Aminobutanoate + 2 H+ + NADPH in the cytosol. 4-Aminobutyraldehyde:NAD+ oxidoreductase (EC 1.2.1.3), encoded by k141_164_51.

Cofactor and Prosthetic Group Biosynthesis, Thiamine Metabolism
- 4-Hydroxy-benzyl alcohol + NAD+ <-> 4-Hydroxybenzaldehyde + H+ + NADH in the cytosol. 4 hydroxy benzyl alcohol dehydrogenase, no gene assigned.

PHB byosynthesis
- Acetoacetyl-CoA + H+ + NADPH <-> (R)-3-Hydroxybutyryl-CoA + NADP+ in the cytosol. Acetoacetyl CoA reductase (EC 1.1.1.36), encoded by k141_28_57.

Pentose and glucuronate interconversions
- Alpha-L-Arabinan (3 subunits) + 2 H2O -> 3 L-Arabinose in the extracellular space. Alpha-N-arabinofuranosidase, encoded by k141_9_66.

Alternate Carbon, Butanediol Metabolism
- R Acetoin + CoA + NAD+ -> Acetaldehyde + Acetyl-CoA + H+ + NADH in the cytosol. Acetoin dehydrogenase, encoded by k141_135_294.

Vitamins & Cofactor Biosynthesis
- Adenosyl cobinamide + H2O <-> Adenosyl-cobyric acid + 1-Aminopropan-2-ol in the cytosol. MNXR85327 (EC 3.5.1.90), no gene assigned.

aminophosphonate metabolism
- 2-Aminoethylphosphonate + Pyruvate -> Phosphonoacetaldehyde + L-Alanine + H+ in the cytosol. 2 aminoethylphosphonate pyruvate transaminase (EC 2.6.1.37), encoded by k141_26_53.
- Phosphonoacetaldehyde + H2O -> Acetaldehyde + Phosphate in the cytosol. Phosphonoacetaldehyde hydrolase (EC 3.11.1.1), encoded by k141_26_53 or k141_26_54.

Phosphonate and phosphinate metabolism
- 2-Aminoethylphosphonate + Pyruvate <-> L-Alanine + Phosphonoacetaldehyde + H+ in the cytosol. 2 aminoethylphosphonate pyruvate transaminase, encoded by k141_26_53.
- H2O + Phosphonoacetaldehyde -> Acetaldehyde + Phosphate in the cytosol. Phosphonoacetaldehyde hydrolase, encoded by k141_26_54.

Thiamine metabolism
- 5-amino-1-(5-phospho-D-ribosyl)imidazole + 2 H+ -> 4-Amino-5-hydroxymethyl-2-methylpyrimidine + Glycolaldehyde + Phosphate in the cytosol. 4 amino 5 hydroxymethyl 2 methylpyrimidine synthetase, encoded by k141_105_25.
- L-Cysteine + 1-deoxy-D-xylulose + Oxidized ferredoxin + L-Tyrosine -> 4-Hydroxy-benzyl alcohol + 4-Methyl-5-(2-hydroxyethyl)-thiazole + CO2 + Reduced ferredoxin + H2O + 2 H+ + Ammonium + Pyruvate in the cytosol. Thiazole synthesis from xylulose, encoded by k141_105_26.

Coenzymes and prosthetic groups
- 5-amino-1-(5-phospho-D-ribosyl)imidazole + H2O -> 4-Amino-5-hydroxymethyl-2-methylpyrimidine + Glycolaldehyde + 0.5 O2 + Phosphate in the cytosol. 4 amino 5 hydroxymethyl 2 methylpyrimidine synthetase, encoded by k141_105_25.
- Dethiobiotin + 2 Sulfur -> Biotin + Hydrogen sulfide in the cytosol. Biotin synthase (EC 2.8.1.6), encoded by k141_85_49.

Amino acid metabolism: Cysteine and Methionine metabolism
- O Acetyl L homoserine + Hydrogen sulfide -> Acetate + L-Homocysteine + H+ in the cytosol. O-aceytlhomoserine thiol lyase, encoded by k141_170_95.

Purine metabolism (De novo)
- 5-amino-1-(5-phospho-D-ribosyl)imidazole + ATP + CO2 + H2O -> 5-amino-1-(5-phospho-D-ribosyl)imidazole-4-carboxylate + ADP + 2 H+ + Phosphate in the cytosol. Phosphoribosylaminoimidazole carboxylase  ATP dependent, encoded by k141_49_54.
- ATP + Glycine + 5-Phospho-beta-D-ribosylamine <-> ADP + N1-(5-Phospho-D-ribosyl)glycinamide + H+ + Phosphate in the cytosol. Phosphoribosylamine---glycine ligase (EC 6.3.4.13), encoded by k141_135_279.

IMP Biosynthesis
- 5-amino-1-(5-phospho-D-ribosyl)imidazole + CO2 <-> 5-amino-1-(5-phospho-D-ribosyl)imidazole-4-carboxylate + H+ in the cytosol. Phosphoribosylaminoimidazole carboxylase (EC 4.1.1.21), encoded by k141_49_54 or (k141_49_54 and k141_85_43).

Glycerolipid metabolism
- D-Glyceraldehyde + H+ + NADPH <-> Glycerol + NADP+ in the cytosol. Alcohol dehydrogenase  glycerol  NADP (EC 1.1.1.2, 1.1.1.21, 1.1.1.372, 1.1.1.72), encoded by k141_135_72 or k141_50_69.
- D-Glyceraldehyde + H2O + NAD+ -> (R)-Glycerate + 2 H+ + NADH in the cytosol. D-Glyceraldehyde dehydrogenase (EC 1.2.1.3), encoded by k141_164_51.

1 2 Propanediol Catabolism
- H+ + NADH + Propanal <-> NAD+ + 1-Propanol in the cytosol. Alcohol dehydrogenase Propanal (EC 1.1.1.1, 1.1.1.2, 1.1.1.202, 1.1.1.21, 1.1.1.51), encoded by k141_50_69 or k141_92_6.

Tryptophan metabolism
- H2O + Indole 3 acetaldehyde + NAD+ -> 2 H+ + Indole 3 acetate + NADH in the cytosol. Aldehyde dehydrogenase (indole-3-acetaldehyde, NAD) (EC 1.2.1.3), encoded by k141_136_31 or k141_164_51.
- 2-Oxoglutarate + L-Tryptophan <-> L-Glutamate + Indolepyruvate in the cytosol. Tryptophan transaminase (EC 2.6.1.27), encoded by k141_100_21 or k141_124_21.

Sulfur metabolism
- Aminoacetaldehyde + H2O + NAD+ <-> Glycine + 2 H+ + NADH in the cytosol. Aminoacetaldehyde oxidation, encoded by k141_164_51.
- Adenosine 5'-phosphosulfate + Reduced thioredoxin -> AMP + 2 H+ + Sulfite + Oxidized thioredoxin in the cytosol. Adenosine 5'-phosphosulfate reductase; (EC 1.8.4.10), encoded by k141_46_88 or k141_72_37 or k141_89_29.

Phenylalanine, tyrosine and tryptophan biosynthesis
- Chorismate + Ammonium -> Anthranilate + H2O + H+ + Pyruvate in the cytosol. Anthranilate synthase 2 (EC 4.1.3.27), encoded by k141_9_32 or k141_9_33 or (k141_9_32 and k141_9_33).
- L-Arogenate -> CO2 + H2O + L-Phenylalanine in the cytosol. L-Arogenate hydro-lyase (EC 4.2.1.51, 4.2.1.91), encoded by k141_43_29.

beta-Alanine metabolism
- L-Carnosine + H2O -> Beta-Alanine + L-Histidine in the cytosol. Nalpha-(beta-alanyl)-L-histidine hydrolase IR, encoded by k141_89_32.
- Beta-Alanine + Pyruvate <-> L-Alanine + Malonate semialdehyde in the cytosol. B alanine pyruvate aminotransferase (EC 2.6.1.18), encoded by k141_85_50.

Alanine, aspartate and glutamate metabolism
- L-Aspartate + H+ -> L-Alanine + CO2 in the cytosol. Aspartate 4-decarboxylase (EC 4.1.1.12), encoded by k141_103_51.

Cell Envelope Biosynthesis, Cellulose Metabolism
- Cellobiose + H2O -> 2 D-Glucose in the periplasm. Beta glucosidase  periplasmic, encoded by k141_124_17.

Alternate Carbon and Nitrogen source, Nucleotide Metabolism
- 3-Ureidoisobutyrate + H2O + 2 H+ -> L-3-Amino-isobutanoate + CO2 + Ammonium in the cytosol. Beta ureidopropionase, no gene assigned.

Other Amino Acid Metabolism
- Choline + NAD+ -> Betaine aldehyde + H+ + NADH in the cytosol. Choline dehydrogenase (EC 1.1.1.1), encoded by k141_50_69.

Other function
- Choline + FAD -> Betaine aldehyde + FADH2 in the cytosol. Choline dehydrogenase  FAD dependent (EC 1.1.99.1), encoded by k141_50_69.

Aromatic Compounds Degradation, Phenylacetyl CoA Catabolom
- 2 Ferricytochrome c C42H52FeN8O6S2 [cytosol] + Reduced pyrroloquinoline-quinone [periplasm] -> 2 Ferrocytochrome c C42H53FeN8O6S2 [cytosol] + Pyrroloquinoline-quinone [periplasm]. Cytochrome c reductase  pqq dependent, no gene assigned.

Alternate Carbon and Nitrogen source, D Amino acids Metabolism
- FAD + H2O + D-Methionine -> 2-keto-4-methylthiobutyrate + FADH2 + Ammonium in the cytosol. D Amino acid dehydrogenase  D met, no gene assigned.

Alternate Carbon and Nitrogen source, Ectoine Metabolism
- L-2,4-Diaminobutanoate + 2-Oxoglutarate + H+ <-> L-Aspartate 4-semialdehyde + L-Glutamate in the cytosol. DABA aminotransferase, no gene assigned.

Pyrimidine Biosynthesis
- NADH + Orotate + H+ -> (S)-Dihydroorotate + NAD+ in the cytosol. Dihydoorotic acid dehydrogenase (EC 1.3.1.14), encoded by k141_13_78.

Alternate Carbon, Ascorbate and Aldarate Metabolism
- 2,5-diketo-D-gluconate + H+ + NADPH -> 2-Dehydro-D-gluconate + NADP+ in the cytosol. 2 5 diketo D gluconate reductase, no gene assigned.
- 2 5 Dioxopentanoate + H2O + NADP+ <-> 2-Oxoglutarate + 2 H+ + NADPH in the cytosol. Ketoglutarate semialdehyde dehydrogenase, no gene assigned.

Methionine Salvage
- 2,3-diketo-5-methylthio-1-phosphopentane + H2O -> 1,2-Dihydroxy-5-(methylthio)pent-1-en-3-one + Phosphate in the cytosol. Enolase-phosphatase E1 (EC 3.1.3.77), no gene assigned.

Energy Metabolism
- FADH2 + Menaquinone 8 -> FAD + Menaquinol 8 in the cytosol. Menaquinone:FAD oxidoreductase, encoded by k141_28_105 or (k141_28_105 and k141_28_106).

Methane metabolism
- Formate + NAD+ -> CO2 + NADH in the cytosol. Formate dehydrogenase (EC 1.2.1.2), encoded by k141_13_14 or k141_164_51.

Phosphate and sulfur
- Flavin mononucleotide reduced C17H21N4O9P + Hexanesulfonate + O2 -> FMN C17H19N4O9P + H2O + H+ + Hexanal + Sulfite in the cytosol. FMN dependent monooxygenase  hexanesulfonate, no gene assigned.
- Flavin mononucleotide reduced C17H21N4O9P + O2 + Taurine -> Aminoacetaldehyde C2H5NO + FMN C17H19N4O9P + H2O + H+ + Sulfite in the cytosol. FMN dependent monooxygenase  taurine, no gene assigned.

Oxidoreduction of electron transfer metabolites
- Oxidized ferredoxin + Hydrogen -> Reduced ferredoxin + 2 H+ in the cytosol. FNRR3, encoded by k141_28_84.
- 4.5 H+ [cytosol] + NADH [cytosol] + Ubiquinone-8 [cytosol] -> 3.5 H+ [extracellular space] + NAD+ [cytosol] + Ubiquinol-8 [cytosol]. NADH dehydrogenase (ubiquinone-8 & 3.5 protons) (EC 1.6.5.3), encoded by k141_28_45.

Cholesterol metabolism
- Farnesyl diphosphate + Isopentenyl diphosphate -> Geranylgeranyl diphosphate + Diphosphate in the cytosol. Farnesyltranstransferase (EC 2.5.1.29), encoded by k141_135_81 or k141_50_30 or k141_72_88.

Vitamin B12 and protoheme metabolism
- Adenosyl cobinamide + GTP <-> Adenosyl cobinamide phosphate + GDP + H+ in the cytosol. GDOCBIK, encoded by k141_168_28.

Putative Transporters
- D-Glucarate [extracellular space] + H+ [extracellular space] -> D-Glucarate [cytosol] + H+ [cytosol]. D-glucarate transport via proton symport, reversible, encoded by k141_164_46.
- 4-Aminobutanoate [cytosol] + L-Glutamate [extracellular space] <-> 4-Aminobutanoate [extracellular space] + L-Glutamate [cytosol]. 4-aminobutyrate/glutamate antiport, encoded by k141_100_57.

Glucan Metabolism
- Beta-1,3/1,4-glucan (Barley, n=4, Glc beta1->3,4 Glc) + 3 H2O -> 4 D-Glucose in the cytosol. Glucan hydrolysis by beta-1,4- and beta-1,3 glucosidase, encoded by k141_124_17.
- Beta-1,3/1,4-glucan (Barley, n=6, Glc beta1->3,4 Glc) + 5 H2O -> 6 D-Glucose in the cytosol. Glucan hydrolysis by beta-1,4- and beta-1,3 glucosidase, encoded by k141_124_17.

Photorespiration/Glyoxylate Degredation
- Glyoxylate + H+ + NADH + Ammonium -> Glycine + H2O + NAD+ in the cytosol. Gylcine dehydrogenase (deamidating), encoded by k141_87_34.

Calvin cycle/Pentose phosphate pathway
- (R)-S-Lactoylglutathione <-> Reduced glutathione + Methylglyoxal in the cytosol. Glyoxalase I; Ni-dependent (EC 4.4.1.5), no gene assigned.

Glutathione metabolism
- 2 Reduced glutathione + Hydrogen peroxide -> Oxidized glutathione + 2 H2O in the extracellular space. Glutathione peroxidase (EC 1.11.1.9), encoded by k141_99_45.
- 2 Reduced glutathione + Hydrogen peroxide -> Oxidized glutathione + 2 H2O in the cytosol. Glutathione peridoxase (EC 1.11.1.9), encoded by k141_135_64 or k141_99_45.

Phenylacetyl-CoA pathway
- (3S)-3-Hydroxyadipyl-CoA -> Hydrogen + 3-Oxoadipyl-CoA in the cytosol. 3-hydroxyadipyl-CoA dehydrogenase, encoded by k141_89_159.

Nitrite metabolism
- 2 H+ + Hydroxylamine + NADH <-> H2O + NAD+ + Ammonium in the cytosol. Hydroxylamine reductase (EC 1.7.1.10, 1.7.99.1), encoded by k141_26_28.
- Nitrate + Reduced thioredoxin -> H2O + Nitrite + Oxidized thioredoxin in the cytosol. NTRARz, encoded by k141_135_64.

Teichoic acid biosynthesis
- All trans Hexaprenyl diphosphate + Isopentenyl diphosphate -> All-trans-Heptaprenyl diphosphate + Diphosphate in the cytosol. Trans-hexaprenyltranstransferase (EC 2.5.1.-), encoded by k141_50_30.

Sulfite metabolism
- Mercaptopyruvate + Sulfite -> Pyruvate + Thiosulfate in the cytosol. 3-Mercaptopyruvate:Cyanide Sulfurtransferase, no gene assigned.

Citrate cycle (TCA cycle)
- Isocitrate + NAD+ <-> 2-Oxoglutarate + CO2 + NADH in the cytosol. Isocitrate dehydrogenase (NAD) (EC 1.1.1.286, 1.1.1.41), encoded by k141_72_109.

Amino acid metabolism: Valine, Leucine and Isoleucine biosynthesis
- (S)-2-Aceto-2-hydroxybutanoate -> (R)-3-Hydroxy-3-methyl-2-oxopentanoate in the cytosol. Ketol-acid reductoisomerase, encoded by k141_150_97.
- (R)-3-Hydroxy-3-methyl-2-oxopentanoate + H+ + NADPH -> (R)-2,3-Dihydroxy-3-methylpentanoate + NADP+ in the cytosol. Ketol-acid reductoisomerase, (R)-2,3-Dihydroxy-3-methylpentanoate forming, encoded by k141_150_97.

Fatty acid elongation
- Acetyl-CoA + 20 H+ + 7 Malonyl CoA + 14 NADPH -> 7 CO2 + 8 CoA + 6 H2O + Hexadecanoate (n-C16:0) + 14 NADP+ in the cytosol. B-ketoacyl synthetase (palmitate, n-C16:0) (EC 2.3.1.41, 2.3.1.85), encoded by (k141_135_232 and k141_28_4) or (k141_100_153 and k141_135_232 and k141_28_57) or (k141_100_153 and k141_120_90 and k141_135_232 and k141_28_4 and k141_28_57).

Channel-type facilitator
- H+ [extracellular space] + Potassium [cytosol] -> H+ [cytosol] + Potassium [extracellular space]. Potassium transport out via proton antiport, encoded by k141_164_88.
- Zinc [extracellular space] -> Zinc [cytosol]. Cation Diffusion Facilitator (Cdf) Tcdb:2.A.4.2.3, encoded by k141_135_271 or k141_135_65 or k141_13_22 or k141_170_86.

Laminarine Metabolism
- H2O + Laminaribiose -> 2 D-Glucose in the cytosol. Laminaribiase, encoded by k141_124_17.

Membrane Metabolism
- ATP + (R)-3-Hydroxybutanoate + 2 L-Lysine + 2 NADP+ + 3.5 O2 + Octanoyl-CoA (n-C8:0CoA) + Salicylate + L-Serine -> ADP + Carboxymycobactin T (R=8 carbon, final carbon is carboxyl group) + CO2 + CoA + 5 H2O + 2 H+ + 2 NADPH + Phosphate in the cytosol. MCBTS3, encoded by k141_100_153.

Photosynthesis
- H+ + NADPH + 0.5 O2 -> H2O + NADP+ in the cytosol. Mehler reaction (EC 1.6.3.2), encoded by k141_72_142.

Cofactor and Prosthetic Group Biosynthesis, Terpenoid backbone biosynthesis
- 2-C-methyl-D-erythritol 4-phosphate + CTP + H+ -> 4-(cytidine 5'-diphospho)-2-C-methyl-D-erythritol + Diphosphate in the cytosol. 2-C-methyl-D-erythritol 4-phosphate cytidylyltransferase, encoded by k141_114_15.

Cell Wall/Membrane/Envelope Metabolism
- H2O + 1D-myo-Inositol 1-phosphate -> Myo-Inositol + Phosphate in the cytosol. Myo-inositol 1-phosphatase, encoded by k141_13_94.
- Phosphoenolpyruvate + UDP-N-acetyl-D-glucosamine -> Phosphate + UDP-N-acetyl-3-O-(1-carboxyvinyl)-D-glucosamine in the cytosol. UDP-N-acetylglucosamine 1-carboxyvinyltransferase, encoded by k141_109_32.

Inositol Metabolism
- CoA + Malonate semialdehyde + NAD+ -> Acetyl-CoA + CO2 + NADH in the cytosol. Methylmalonate-semialdehyde dehydrogenase (malonic semialdehyde) (EC 1.2.1.18, 1.2.1.27), encoded by k141_136_31.

Cofactor biosynthesis: Folate biosynthesis
- 2 H+ + 5,10-Methylenetetrahydrofolate + NADPH -> 5-Methyltetrahydrofolate + NADP+ in the cytosol. 5, 10 methylenetetrahydrofolate reductase NADPH (EC 1.5.1.20), encoded by k141_147_24 or k141_150_66.

Respiratory chain
- 3 H+ [cytosol] + Menaquinone 6 [cytosol] + NADPH [cytosol] -> 2 H+ [extracellular space] + Menaquinol 6 [cytosol] + NADP+ [cytosol]. NDH 1, encoded by k141_164_81 and k141_164_82 and k141_164_83 and k141_164_84 and k141_164_88 and k141_164_90.

Other
- H+ + Ammonia <-> Ammonium in the cytosol. Ammomnium proton dissociation, spontaneous (no gene).

Biomass and maintenance functions
- ATP + H2O -> ADP + H+ + Phosphate in the cytosol. Nucleoside-triphosphatase (ATP) (EC 3.6.1.15, 3.6.1.3, 3.6.1.5, 3.6.1.8, 3.6.3.1, 3.6.3.10, 3.6.3.11, 3.6.3.12, 3.6.3.14, 3.6.3.15, 3.6.3.16, 3.6.3.17, 3.6.3.18, 3.6.3.19, 3.6.3.2, 3.6.3.20, 3.6.3.21, 3.6.3.22, 3.6.3.23, 3.6.3.24, 3.6.3.25, 3.6.3.26, 3.6.3.27, 3.6.3.28, 3.6.3.29, 3.6.3.3, 3.6.3.30, 3.6.3.31, 3.6.3.32, 3.6.3.33, 3.6.3.34, 3.6.3.35, 3.6.3.36, 3.6.3.37, 3.6.3.38, 3.6.3.39, 3.6.3.4, 3.6.3.40, 3.6.3.41, 3.6.3.42, 3.6.3.43, 3.6.3.44, 3.6.3.46, 3.6.3.47, 3.6.3.48, 3.6.3.49, 3.6.3.5, 3.6.3.50, 3.6.3.51, 3.6.3.52, 3.6.3.53, 3.6.3.54, 3.6.3.6, 3.6.3.7, 3.6.3.8, 3.6.3.9, 3.6.4.1, 3.6.4.10, 3.6.4.11, 3.6.4.12, 3.6.4.13, 3.6.4.2, 3.6.4.3, 3.6.4.4, 3.6.4.5, 3.6.4.6, 3.6.4.7, 3.6.4.8, 3.6.4.9), encoded by k141_72_17 or k141_89_45.
- ATP + H2O -> ADP + H+ + Phosphate in the cytosol. ATP maintenance requirement (EC 3.6.1.15, 3.6.1.3, 3.6.1.5), no gene assigned.

Porphyrin and chlorophyll metabolism
- Dihydrosirohydrochlorin + NADP+ -> H+ + NADPH + Sirohydrochlorin in the cytosol. PC2DHG, encoded by k141_147_9.

Gluconeogenesis
- S-Acetyldihydrolipoamide + CoA <-> Acetyl-CoA + Dihydrolipoamide in the cytosol. Pyruvate dehydrogenase (dihydrolipoamide) reversible (EC 2.3.1.12, 2.3.1.168), no gene assigned.

Glyoxylate Biosynthesis
- L 1 Pyrroline 3 hydroxy 5 carboxylate + H2O + H+ <-> L 4 Hydroxyglutamate semialdehyde in the cytosol. PHCHGS, no gene assigned.

Inorganic polyphosphates metabolism
- 47 GDP + Polyphosphate 50 -> 47 GTP + Inorganic triphosphate in the cytosol. Polyphosphate utilization  GDP dependent, encoded by k141_26_37.
- 47 ATP + Inorganic triphosphate <-> 47 ADP + Polyphosphate 50 in the cytosol. Polyphosphate kinase  PolyP synthesis, encoded by k141_26_37.

CoA Biosynthesis
- D-4'-Phosphopantothenate + ATP + L-Cysteine -> N-((R)-4-Phosphopantothenoyl)-L-cysteine + AMP + H+ + Diphosphate in the cytosol. 4'-Phosphopantothenate:L-cysteine ligase (EC 6.3.2.5), encoded by k141_107_66.

Translation
- Alpha-D-Ribose 5-phosphate + Uracil -> H2O + Pseudouridine 5 phosphate in the cytosol. Pseudouridylate synthase, encoded by k141_114_86.

ROS Detoxification
- 2 H+ + 2 Superoxide anion -> Hydrogen peroxide + O2 in the cytosol. Superoxide dismutase (EC 1.15.1.1), encoded by k141_105_29.

Glycogen and sucrose metabolism
- D-Fructose 6-phosphate + UDPglucose -> H+ + Sucrose 6-phosphate + UDP in the cytosol. Sucrose phosphate synthase (EC 2.4.1.14), encoded by k141_100_145.

FUM transport
- Fumarate [extracellular space] + Succinate [cytosol] <-> Fumarate [cytosol] + Succinate [extracellular space]. Succinate:fumarate antiporter, encoded by k141_85_61.

Thiamin Biosynthesis
- L-Cysteine + 1-deoxy-D-xylulose + L-Tyrosine -> 4-Hydroxy-benzyl alcohol + 4-Methyl-5-(2-hydroxyethyl)-thiazole + CO2 + H2O + 2 H+ + Ammonium + Pyruvate in the cytosol. THZSN, encoded by k141_105_21.

Aminosugar metabolism
- H2O + UDP-N-acetyl-D-glucosamine <-> N-Acetyl-D-mannosamine + H+ + UDP in the cytosol. UDP-N-acetyl-D-glucosamine 2-epimerase (Hydrolysis) (EC 3.2.1.183, 5.1.3.14, 5.1.3.7), encoded by k141_100_86 or k141_65_20 or k141_89_91.
- UDP-N-acetyl-D-glucosamine <-> UDP-N-acetyl-D-galactosamine in the cytosol. UDP-N-acetylglucosamine 4-epimerase (EC 5.1.3.2, 5.1.3.7), encoded by k141_100_39 or k141_89_91.